One subsystem of MegaModel for ASV00004;seqs=6473178;samples=1764 from 2 members (ModelSEED/MicrobiomeNotebooks), a genome-scale metabolic model of an organism or community that the file does not name: 65 reactions and 66 genes.
The model file names no subsystems; reactions are grouped by the subsystem or pathway that their identifiers have in BiGG, VMH, KEGG or MetaCyc, so a group may be only a fragment of its pathway.

- N-acetyl-D-glucosamine [extracellular space] + Phosphoenolpyruvate [cytosol] → N-acetyl-D-glucosamine 6-phosphate(2-) [cytosol] + Pyruvate [cytosol]. N-Acetyl-D-glucosamine transport via PEP:Pyr PTS (EC 2.7.1.69), encoded by C0L91_RS07625 and C0L91_RS07625 and unknown gene and C0L91_RS08200.
- Arbutin [extracellular space] + Phosphoenolpyruvate [cytosol] → Arbutin 6-phosphate [cytosol] + Pyruvate [cytosol]. arbutin transport via PEP:Pyr PTS, encoded by unknown gene and C0L91_RS08200 and unknown genes.
- Arsenobetaine [extracellular space] + ATP [cytosol] + H2O [cytosol] → Arsenobetaine [cytosol] + ADP [cytosol] + H+ [cytosol] + phosphate [cytosol]. arsenobetaine transport in via ABC system, encoded by C0L91_RS06590 and C0L91_RS06595 and unknown gene.
- Cadmium [cytosol] + ATP [cytosol] + H2O [cytosol] → Cadmium [extracellular space] + ADP [cytosol] + H+ [cytosol] + phosphate [cytosol]. cadmium transport out via ABC system (EC 3.6.3.3, 3.6.3.46), encoded by C0L91_RS01550 or C0L91_RS00505 or C0L91_RS07665 or C0L91_RS08455.
- Co2+ [cytosol] ⇌ Co2+ [extracellular space]. cobalt transport in/out via permease (no H+), no gene assigned.
- crotonobetaine [extracellular space] + ATP [cytosol] + H2O [cytosol] → crotonobetaine [cytosol] + ADP [cytosol] + H+ [cytosol] + phosphate [cytosol]. Crotono-betaine ABC transport, encoded by unknown gene and C0L91_RS06595 and C0L91_RS06590.
- Diacetyl [cytosol] + H+ [extracellular space] → Diacetyl [extracellular space] + H+ [cytosol]. diacetyl transport out via proton antiport, no gene assigned.
- D-alanine [extracellular space] + H+ [extracellular space] ⇌ D-alanine [cytosol] + H+ [cytosol]. D-Alanine Transport via Proton Symport, encoded by C0L91_RS06335 or C0L91_RS08605 or ((C0L91_RS08605 or C0L91_RS06335) and unknown gene).
- ATP [cytosol] + Fe2+ [extracellular space] + H2O [cytosol] → Fe2+ [cytosol] + ADP [cytosol] + H+ [cytosol] + phosphate [cytosol]. iron (II) transport via ABC system, encoded by C0L91_RS08900.
- ATP [cytosol] + Fe3+ [extracellular space] + H2O [cytosol] → Fe3+ [cytosol] + ADP [cytosol] + H+ [cytosol] + phosphate [cytosol]. iron (III) transport via ABC system (EC 3.6.3.30), no gene assigned.
- Folate [extracellular space] + H+ [extracellular space] ⇌ Folate [cytosol] + H+ [cytosol]. Folate Transport via Proton Symport, no gene assigned.
- D-Fructose [extracellular space] + Phosphoenolpyruvate [cytosol] → D-Fructose 1-phosphate [cytosol] + Pyruvate [cytosol]. D-fructose transport via PEP:Pyr PTS, encoded by C0L91_RS08200 and unknown gene and C0L91_RS00615 and C0L91_RS00615 and C0L91_RS00615.
- galactitol [extracellular space] + Phosphoenolpyruvate [cytosol] → Galactitol 1-phosphate [cytosol] + Pyruvate [cytosol]. Galactitol transport via PEP:Pyr PTS, encoded by unknown genes and C0L91_RS08200 and unknown gene.
- D-Glucosamine [extracellular space] + Phosphoenolpyruvate [cytosol] → D-Glucosamine 6-phosphate [cytosol] + Pyruvate [cytosol]. D-glucosamine transport via PEP:Pyr PTS, encoded by unknown gene and C0L91_RS08200.
- ATP [cytosol] + gamma-butyrobetaine [extracellular space] + H2O [cytosol] → gamma-butyrobetaine [cytosol] + ADP [cytosol] + H+ [cytosol] + phosphate [cytosol]. gbbtn[c] ABC transport, encoded by C0L91_RS06590 and C0L91_RS06595 and unknown gene.
- ATP [cytosol] + D-glucose [extracellular space] + H2O [cytosol] → ADP [cytosol] + D-glucose [cytosol] + H+ [cytosol] + phosphate [cytosol]. D-glucose transport via ABC system (EC 3.6.3.17), no gene assigned.
- D-glucose [extracellular space] + Phosphoenolpyruvate [cytosol] → D-Glucose 6-phosphate [cytosol] + Pyruvate [cytosol]. D-glucose transport via PEP:Pyr PTS, encoded by (unknown gene and C0L91_RS08200 and unknown genes or (C0L91_RS09290 and C0L91_RS09290).
- ATP [cytosol] + L-glutamine [extracellular space] + H2O [cytosol] → ADP [cytosol] + L-glutamine [cytosol] + H+ [cytosol] + phosphate [cytosol]. L-glutamine transport via ABC system (EC 3.6.3.21), encoded by (C0L91_RS00720 or C0L91_RS06010) and unknown genes.
- L-glutamate [extracellular space] + H+ [extracellular space] ⇌ L-glutamate [cytosol] + H+ [cytosol]. L-glutamate transport via proton symport, reversible, encoded by C0L91_RS02830.
- ATP [cytosol] + glycine betaine [extracellular space] + H2O [cytosol] → glycine betaine [cytosol] + ADP [cytosol] + H+ [cytosol] + phosphate [cytosol]. Glycine betaine transport via ABC system, encoded by (C0L91_RS06595 and C0L91_RS06590 and unknown gene) or C0L91_RS01535 or C0L91_RS01540 or C0L91_RS06590.
- ATP [cytosol] + Gly-Cys [extracellular space] + H2O [cytosol] → ADP [cytosol] + Gly-Cys [cytosol] + H+ [cytosol] + phosphate [cytosol]. Gly-Cys ABC transporter, encoded by C0L91_RS01340 or C0L91_RS00230 or C0L91_RS00240 or C0L91_RS01350 or C0L91_RS00235 or C0L91_RS01335 or C0L91_RS01360 or C0L91_RS00305 or C0L91_RS00250 or C0L91_RS01355 or C0L91_RS01770 or C0L91_RS03345 or C0L91_RS03705.
- ATP [cytosol] + Glycyl-L-tyrosine [extracellular space] + H2O [cytosol] → ADP [cytosol] + Glycyl-L-tyrosine [cytosol] + H+ [cytosol] + phosphate [cytosol]. Glycyl-L-tyrosine transport via ABC system, encoded by C0L91_RS00230 or C0L91_RS01340 or C0L91_RS01350 or C0L91_RS00240 or C0L91_RS01335 or C0L91_RS00235 or C0L91_RS03705 or C0L91_RS03345 or C0L91_RS01355 or C0L91_RS01770 or C0L91_RS00250 or C0L91_RS00305 or C0L91_RS01360.
- ATP [cytosol] + H2O [cytosol] + Protoheme [extracellular space] → Protoheme [cytosol] + ADP [cytosol] + H+ [cytosol] + phosphate [cytosol]. Heme transport via ABC system (EC 3.6.3.41), no gene assigned.
- ATP [cytosol] + H2O [cytosol] + hexanesulfonate [extracellular space] → hexanesulfonate [cytosol] + ADP [cytosol] + H+ [cytosol] + phosphate [cytosol]. hexanesulfonate transport via ABC system, encoded by unknown genes and C0L91_RS07650.
- H+ [extracellular space] + L-histidine [extracellular space] ⇌ H+ [cytosol] + L-histidine [cytosol]. L-histidine reversible transport via proton symport, no gene assigned.
- H+ [extracellular space] + L-isoleucine [extracellular space] ⇌ H+ [cytosol] + L-isoleucine [cytosol]. L-isoleucine reversible transport via proton symport, encoded by C0L91_RS01330 or C0L91_RS01545.
- L-cysteate(1-) [extracellular space] + ATP [cytosol] + H2O [cytosol] → L-cysteate(1-) [cytosol] + ADP [cytosol] + H+ [cytosol] + phosphate [cytosol]. L-cysteate transport via ABC system, encoded by unknown gene and C0L91_RS07650 and unknown gene.
- H+ [extracellular space] + L-leucine [extracellular space] ⇌ H+ [cytosol] + L-leucine [cytosol]. L-leucine reversible transport via proton symport, encoded by C0L91_RS01330 or C0L91_RS01545.
- Maltose [extracellular space] + Phosphoenolpyruvate [cytosol] → Maltose 6-phosphate [cytosol] + Pyruvate [cytosol]. maltose transport via PEP:Pyr PTS, encoded by C0L91_RS09290 and unknown gene and C0L91_RS09290 and C0L91_RS08200.
- ATP [cytosol] + H2O [cytosol] + mannotriose (beta-1,4) [extracellular space] → ADP [cytosol] + H+ [cytosol] + mannotriose (beta-1,4) [cytosol] + phosphate [cytosol]. mannotriose transport via ABC transporter, no gene assigned.
- D-Mannose [extracellular space] + Phosphoenolpyruvate [cytosol] → D-Mannose 6-phosphate [cytosol] + Pyruvate [cytosol]. D-mannose transport via PEP:Pyr PTS, encoded by C0L91_RS01700 or ((C0L91_RS01680 or C0L91_RS01685 or C0L91_RS01690) and unknown gene and C0L91_RS08200 and C0L91_RS01695 and (C0L91_RS01690 or C0L91_RS08400 or C0L91_RS01680 or C0L91_RS01685)).
- ATP [cytosol] + H2O [cytosol] + Melibiose [extracellular space] → ADP [cytosol] + H+ [cytosol] + Melibiose [cytosol] + phosphate [cytosol]. melibiose transport via ABC system (import), no gene assigned.
- ATP [cytosol] + H2O [cytosol] + D-Methionine [extracellular space] → D-Methionine [cytosol] + ADP [cytosol] + H+ [cytosol] + phosphate [cytosol]. D-methionine transport via ABC system, encoded by C0L91_RS08000 and unknown gene and C0L91_RS07995.
- ATP [cytosol] + H2O [cytosol] + L-Methionine Sulfoxide [extracellular space] → L-Methionine Sulfoxide [cytosol] + ADP [cytosol] + H+ [cytosol] + phosphate [cytosol]. L-methionine S-oxide transport via ABC system, encoded by C0L91_RS07995 and C0L91_RS08000 and unknown gene.
- ATP [cytosol] + H2O [cytosol] + L-methionine-R-sulfoxide [extracellular space] → L-methionine-R-sulfoxide [cytosol] + ADP [cytosol] + H+ [cytosol] + phosphate [cytosol]. L-methionine R-oxide transport via ABC system, encoded by unknown gene and C0L91_RS08000 and C0L91_RS07995.
- ATP [cytosol] + H2O [cytosol] + L-methionine [extracellular space] → ADP [cytosol] + H+ [cytosol] + L-methionine [cytosol] + phosphate [cytosol]. L-methionine transport via ABC system, encoded by C0L91_RS08000 and unknown gene and C0L91_RS07995.
- D-Mannitol [extracellular space] + Phosphoenolpyruvate [cytosol] → D-Mannitol 1-phosphate [cytosol] + Pyruvate [cytosol]. mannitol transport via PEP:Pyr PTS, encoded by unknown genes and C0L91_RS08200.
- ATP [cytosol] + H2O [cytosol] + Mn2+ [extracellular space] → Mn2+ [cytosol] + ADP [cytosol] + H+ [cytosol] + phosphate [cytosol]. manganese transport via ABC system (EC 3.6.3.35), encoded by unknown genes and C0L91_RS07240.
- H+ [extracellular space] + Mn2+ [extracellular space] → H+ [cytosol] + Mn2+ [cytosol]. manganese transport in via proton symport, encoded by C0L91_RS02420.
- ATP [cytosol] + H2O [cytosol] + 3-(n-Morpholino)Propanesulfonic Acid [extracellular space] → 3-(n-Morpholino)Propanesulfonic Acid [cytosol] + ADP [cytosol] + H+ [cytosol] + phosphate [cytosol]. MOPS transport via ABC system, encoded by C0L91_RS07650 and unknown genes.
- ATP [cytosol] + H2O [cytosol] + methanesulfonate [extracellular space] → methanesulfonate [cytosol] + ADP [cytosol] + H+ [cytosol] + phosphate [cytosol]. methanesulfonate transport via ABC system (periplasm), encoded by C0L91_RS07650 and unknown genes.
- H+ [extracellular space] + Nitrite [extracellular space] ⇌ Nitrite [cytosol] + H+ [cytosol]. nitrite transport in via proton symport, reversible, encoded by C0L91_RS01610.
- H+ [extracellular space] + L-phenylalanine [extracellular space] ⇌ H+ [cytosol] + L-phenylalanine [cytosol]. L-phenylalanine reversible transport via proton symport, no gene assigned.
- ATP [cytosol] + H2O [cytosol] + phosphate [extracellular space] → ADP [cytosol] + H+ [cytosol] + 2 phosphate [cytosol]. phosphate transport via ABC system (EC 3.6.3.27), encoded by C0L91_RS08780 and C0L91_RS08775 and (C0L91_RS08770 or C0L91_RS08765) and C0L91_RS08785.
- ATP [cytosol] + H2O [cytosol] + L-proline [extracellular space] → ADP [cytosol] + H+ [cytosol] + phosphate [cytosol] + L-proline [cytosol]. L-proline transport via ABC system, encoded by C0L91_RS01535 or C0L91_RS01540.
- ATP [cytosol] + H2O [cytosol] + Putrescine [extracellular space] → ADP [cytosol] + H+ [cytosol] + phosphate [cytosol] + Putrescine [cytosol]. Putrescine-ABC transport (EC 3.6.3.31), encoded by C0L91_RS01630 and C0L91_RS01620 and unknown gene and C0L91_RS01625 and C0L91_RS01615 and unknown genes.
- ATP [cytosol] + H2O [cytosol] + D-ribose [extracellular space] → ADP [cytosol] + H+ [cytosol] + phosphate [cytosol] + D-ribose [cytosol]. D-ribose transport via ABC system (EC 3.6.3.17), encoded by (unknown gene and C0L91_RS01645 and unknown genes or C0L91_RS01650.
- Phosphoenolpyruvate [cytosol] + Salicin [extracellular space] → Pyruvate [cytosol] + Salicin 6-phosphate [cytosol]. salicin transport via PEP:Pyr PTS, encoded by unknown gene and C0L91_RS08200 and unknown genes.
- H+ [extracellular space] + L-serine [extracellular space] ⇌ H+ [cytosol] + L-serine [cytosol]. L-serine reversible transport via proton symport, encoded by C0L91_RS08605 or C0L91_RS06335.
- H+ [extracellular space] + sulfate [extracellular space] ⇌ sulfate [cytosol] + H+ [cytosol]. sulfate transport in via proton symport, no gene assigned.
- ATP [cytosol] + H2O [cytosol] + Spermidine [extracellular space] → Spermidine [cytosol] + ADP [cytosol] + H+ [cytosol] + phosphate [cytosol]. spermidine transport via ABC system (EC 3.6.3.31), encoded by unknown genes and C0L91_RS01615 and C0L91_RS01625 and unknown gene and C0L91_RS01620 and C0L91_RS01630.
- Phosphoenolpyruvate [cytosol] + Sucrose [extracellular space] → Pyruvate [cytosol] + Sucrose 6-phosphate [cytosol]. sucrose transport via PEP:Pyr PTS (EC 2.7.1.69), encoded by C0L91_RS09260 and C0L91_RS09260 and unknown gene and C0L91_RS08200.
- ATP [cytosol] + H2O [cytosol] + Taurine [extracellular space] → Taurine [cytosol] + ADP [cytosol] + H+ [cytosol] + phosphate [cytosol]. taurine transport via ABC system (EC 3.6.3.36), encoded by unknown gene and C0L91_RS07650 and unknown gene.
- ATP [cytosol] + H2O [cytosol] + Thiamin [extracellular space] → Thiamin [cytosol] + ADP [cytosol] + H+ [cytosol] + phosphate [cytosol]. thiamine transport via ABC system, encoded by unknown gene and C0L91_RS07695 and C0L91_RS07690.
- Phosphoenolpyruvate [cytosol] + Trehalose [extracellular space] → alpha,alpha-Trehalose 6-phosphate [cytosol] + Pyruvate [cytosol]. trehalose transport via PEP:Pyr PTS (EC 2.7.1.69), encoded by unknown genes and C0L91_RS08200.
- H+ [extracellular space] + L-tryptophan [extracellular space] ⇌ L-tryptophan [cytosol] + H+ [cytosol]. L-tryptophan reversible transport via proton symport, no gene assigned.
- H+ [extracellular space] + L-tyrosine [extracellular space] ⇌ H+ [cytosol] + L-tyrosine [cytosol]. L-tyrosine reversible transport via proton symport, no gene assigned.
- H+ [extracellular space] + uracil [extracellular space] → H+ [cytosol] + uracil [cytosol]. uracil transport in via proton symport, encoded by C0L91_RS02765.
- H+ [extracellular space] + L-valine [extracellular space] ⇌ H+ [cytosol] + L-valine [cytosol]. L-valine reversible transport via proton symport, encoded by C0L91_RS01545 or C0L91_RS01330.
- H+ [extracellular space] + Xanthine [extracellular space] → H+ [cytosol] + Xanthine [cytosol]. xanthine transport in via proton symport, encoded by C0L91_RS04685.
- ATP [cytosol] + H2O [cytosol] + Zinc [extracellular space] → Zinc [cytosol] + ADP [cytosol] + H+ [cytosol] + phosphate [cytosol]. zinc transport via ABC system (EC 3.6.3.5), encoded by C0L91_RS09205 and C0L91_RS09195 and C0L91_RS09200.
- Cu2+ [extracellular space] + ATP [cytosol] + H2O [cytosol] → Cu2+ [cytosol] + ADP [cytosol] + H+ [cytosol] + phosphate [cytosol]. Copper transport via ABC system (EC 3.6.3.4), encoded by C0L91_RS01550 or C0L91_RS00505 or C0L91_RS07665 or C0L91_RS04560 or C0L91_RS08455.
- ATP [cytosol] + Cu2+ [cytosol] + H2O [cytosol] → ADP [cytosol] + Cu2+ [extracellular space] + H+ [cytosol] + phosphate [cytosol]. Copper export via ATPase (EC 3.6.3, 3.6.3.4), encoded by C0L91_RS04560 or C0L91_RS08455 or C0L91_RS07665 or C0L91_RS00505 or C0L91_RS01550.
- ATP [cytosol] + H2O [cytosol] + magnesium [extracellular space] → magnesium [cytosol] + ADP [cytosol] + H+ [cytosol] + phosphate [cytosol]. magnesium transport via ABC system (EC 3.6.3.2), no gene assigned.
- magnesium [cytosol] ⇌ magnesium [extracellular space]. magnesium transport in/out via permease (no H+), encoded by g.3735.peg.332.

Subsystem: Transport